Glyoxylate Metabolism in Brochothrix thermosphacta DSM 20171 FSL F6 1036
Subsystem of EMBL GEMs Brochothrix thermosphacta DSM 20171 FSL F6 1036, a genome-scale metabolic model of Brochothrix thermosphacta DSM 20171 FSL F6 1036. It holds 3 reactions and 2 genes.
The model file names no subsystems; reactions are grouped by the subsystem or pathway that their identifiers have in BiGG, VMH, KEGG or MetaCyc, so a group may be only a fragment of its pathway.

1. Glycerate kinase (GLYCK), EC 2.7.1.31
   ATP + (R)-Glycerate => 3-Phospho-D-glycerate + ADP + H+  (cytosol)
   Genes: WP_029092540.1

2. Glycolate dehydrogenase (NAD) (GLYCLTDx), EC 1.1.1.79
   Glyoxylate + H+ + Nicotinamide adenine dinucleotide - reduced => Glycolate + Nicotinamide adenine dinucleotide  (cytosol)
   Genes: WP_080712899.1

3. Glycolate dehydrogenase (NADP) (GLYCLTDy), EC 1.1.1.79
   Glyoxylate + H+ + Nicotinamide adenine dinucleotide phosphate - reduced => Glycolate + Nicotinamide adenine dinucleotide phosphate  (cytosol)
   Genes: WP_080712899.1